Path2Models BMID000000141819: Benzoate degradation
Organism: Clostridium botulinum (strain Kyoto / Type A2)
12 reactions and 14 genes.
The model assigns no subsystems; reactions are grouped by the KEGG pathway of their KEGG reaction, so a group may be only a fragment of its pathway. Arrows are two-way because the pipeline did not curate directions.

- CoA + acetoacetyl-CoA(4-) <-> 2 acetyl-CoA(4-) in the intracellular. Acetyl-CoA:acetyl-CoA C-acetyltransferase (EC 2.3.1.16, 2.3.1.9), encoded by CLM_3612.
- H(+) + NADH(2-) + acetyl-CoA(4-) <-> CoA + acetaldehyde + NAD(+) in the intracellular. acetaldehyde:NAD+ oxidoreductase (CoA-acetylating) (EC 1.2.1.10), encoded by CLM_0413 or CLM_2316 or MetaCyc_GCO3_1213_MONOMER or MetaCyc_GCO3_2255_MONOMER or MetaCyc_GCO3_2244_MONOMER.
- 2-Hydroxymuconate semialdehyde + H2O + NAD(+) <-> H(+) + NADH(2-) + (3E)-2-oxohex-3-enedioate in the intracellular. 2-Hydroxymuconate semialdehyde:NAD+ 6-oxidoreductase (EC 1.2.1.-, 1.2.1.32, 1.2.1.85), encoded by MetaCyc_GCO3_1362_MONOMER.
- H(+) + (3E)-2-oxohex-3-enedioate <-> CO(2) + 2-Hydroxy-2,4-pentadienoate in the intracellular. 4-Oxalocrotonate carboxy-lyase (EC 4.1.1.77), no gene assigned.
- H(+) + 2-(carboxylatomethyl)-5-oxo-2,5-dihydro-2-furoate(2-) <-> CO(2) + 5-oxo-4,5-dihydro-2-furylacetate in the intracellular. 4-Carboxymuconolactone carboxy-lyase (EC 4.1.1.44), encoded by MetaCyc_GCO3_1914_MONOMER or MetaCyc_GCO3_2129_MONOMER.
- H2O + 5-oxo-4,5-dihydro-2-furylacetate <-> H(+) + 3-oxoadipate in the intracellular. 4-carboxymethylbut-3-en-4-olide enol-lactonohydrolase (EC 3.1.1.24), no gene assigned.
- H(+) + trans-glutaconyl-CoA <-> CO(2) + crotonoyl-CoA(4-) in the intracellular. Glutaconyl-1-CoA carboxy-lyase (EC 1.3.8.6, 4.1.1.70), no gene assigned.
- H2O + crotonoyl-CoA(4-) <-> (S)-3-hydroxybutanoyl-CoA(4-) in the intracellular. (S)-3-Hydroxybutanoyl-CoA hydro-lyase (EC 4.2.1.-, 4.2.1.116, 4.2.1.17, 4.2.1.55), encoded by CLM_3614 or MetaCyc_GCO3_3510_MONOMER.
- H(+) + acetoacetyl-CoA(4-) + NADPH <-> (S)-3-hydroxybutanoyl-CoA(4-) + NADP(+) in the intracellular. (S)-3-Hydroxybutanoyl-CoA:NADP+ oxidoreductase (EC 1.1.1.157, 1.1.1.35), encoded by CLM_3613.
- H(+) + 3-carboxy-cis,cis-muconate(3-) <-> 2-(carboxylatomethyl)-5-oxo-2,5-dihydro-2-furoate(2-) in the intracellular. 2-Carboxy-2,5-dihydro-5-oxofuran-2-acetate lyase (decyclizing) (EC 5.5.1.2), encoded by MetaCyc_GCO3_2608_MONOMER.
- 2 H(+) + 3-carboxy-cis,cis-muconate(3-) <-> 3,4-dihydroxybenzoate + dioxygen in the intracellular. Protocatechuate:oxygen 3,4-oxidoreductase (decyclizing) (EC 1.13.11.3), no gene assigned.
- reduced ferredoxin + 2 H2O + benzoyl-CoA + 2 ATP <-> cyclohexa-1,5-diene-1-carbonyl-CoA(4-) + oxidized ferredoxin + 2 ADP + 2 phosphate in the intracellular. cyclohexa-1,5-diene-1-carbonyl-CoA:ferredoxin oxidoreductase (aromatizing, ATP-forming) (EC 1.3.7.8), encoded by MetaCyc_GCO3_2327_MONOMER.